Retinol metabolism in Koribacter versatilis (strain Ellin345)
Subsystem of Path2Models BMID000000140739, a genome-scale metabolic model of Koribacter versatilis (strain Ellin345). It holds 2 reactions and 2 genes.
The model assigns no subsystems; reactions are grouped by the KEGG pathway of their KEGG reaction, so a group may be only a fragment of its pathway. Arrows are two-way because the pipeline did not curate directions.

reaction | equation | compartment | EC | gene rule | PMID
retinol:NAD+ oxidoreductase | H(+) + NADH(2-) + retinal <-> all-trans-retinol + NAD(+) | intracellular | 1.1.1.1, 1.1.1.105 | Acid345_3044 or Acid345_4584 | -
retinol: NADP+ oxidoreductase | H(+) + retinal + NADPH <-> all-trans-retinol + NADP(+) | intracellular | 1.1.1.-, 1.1.1.105, 1.1.1.300 | Acid345_3044 or Acid345_4584 | -